L-glutamate degradation V (via hydroxyglutarate) in an organism or community that the file does not name
Subsystem of Mergem of draft translated to metanetx (mergem v1.1.0) (natJimenez/eukaryo_methods), a genome-scale metabolic model of an organism or community that the file does not name. It holds 3 reactions and 16 genes.
The model file names no subsystems; reactions are grouped by the subsystem or pathway that their identifiers have in BiGG, VMH, KEGG or MetaCyc, so a group may be only a fragment of its pathway.

reaction | equation | compartment | EC | gene rule | PMID
MNXR190494~~~: acetyl-CoA acetyltransferase | 2 acetyl-CoA <-> acetoacetyl-CoA + CoA | cytosol | - | gp_EGV__NINE____FIVE____EIGHT____FOUR____THREE______FOUR____SIX______ONE__ or gp_EGW__ONE____FOUR____ONE____EIGHT____SIX______FOUR____SIX______ONE__ or gp_EGW__ZERO____FIVE____SEVEN____THREE____TWO______FOUR____SIX______ONE__ or gp_EGW__ZERO____FIVE____SEVEN____THREE____THREE______FOUR____SIX______ONE__ or gp_EGW__ZERO____ZERO____EIGHT____TWO____THREE______FOUR____SIX______ONE__ or gp_EGV__NINE____SEVEN____NINE____FIVE____ZERO______FOUR____SIX______ONE__ or gp_EGW__ZERO____ZERO____EIGHT____TWO____EIGHT______FOUR____SIX______ONE__ or gp_EGV__NINE____FIVE____EIGHT____FOUR____TWO______FOUR____SIX______ONE__ | -
MNXR100541~~: 3-hydroxyacyl-CoA dehydrogenase | (S)-3-hydroxybutanoyl-CoA + NAD+ <-> acetoacetyl-CoA + NADH + H+ | cytosol | - | gp_EGV__NINE____FIVE____NINE____ZERO____ZERO______FOUR____SIX______ONE__ or gp_EGW__ZERO____EIGHT____SIX____FIVE____SEVEN______FOUR____SIX______ONE__ or gp_EGV__NINE____FIVE____EIGHT____FOUR____THREE______FOUR____SIX______ONE__ or gp_EGW__ZERO____SEVEN____THREE____FOUR____NINE______FOUR____SIX______ONE__ or gp_EGW__ONE____THREE____ONE____ONE____FOUR______FOUR____SIX______ONE__ or gp_EGW__ZERO____NINE____ZERO____NINE____EIGHT______FOUR____SIX______ONE__ or gp_EGW__ZERO____TWO____THREE____THREE____ZERO______FOUR____SIX______ONE__ or gp_EGV__NINE____FIVE____EIGHT____FOUR____TWO______FOUR____SIX______ONE__ or gp_EGV__NINE____ONE____FOUR____SIX____SEVEN______FOUR____SIX______ONE__ | -
MNXR114634: 2-oxoglutarate reductase ((R)-2-hydroxyglutarate-forming) | (R)-2-hydroxyglutarate + NAD+ <-> 2-oxoglutarate + NADH + H+ | cytosol | - | gp_EGW__ZERO____NINE____TWO____ONE____FIVE______FOUR____SIX______ONE__ | -